One subsystem of ModelinRefCondition_4mop_c (bgoli/cbmpy-dev), a genome-scale metabolic model of an organism or community that the file does not name: 67 reactions.
The model file names no subsystems; reactions are grouped by the subsystem or pathway that their identifiers have in BiGG, VMH, KEGG or MetaCyc, so a group may be only a fragment of its pathway.

1. thiamine kinase, EC 2.7.1.89
   ATP + Thiamin → ADP + H+ + Thiamin monophosphate  (cytosol)

2. 4-amino-4-deoxychorismate synthase, EC 2.6.1.85
   L-Glutamine + chorismate → L-Glutamate + 4-amino-4-deoxychorismate  (cytosol)

3. 4-aminobenzoate synthase, EC 4.1.3.38
   4-amino-4-deoxychorismate → H+ + Pyruvate + 4-Aminobenzoate  (cytosol)

4. 1-deoxy-D-xylulose 5-phosphate synthase, EC 2.2.1.7
   H+ + Pyruvate + Glyceraldehyde 3-phosphate → CO2 + 1-deoxy-D-xylulose 5-phosphate  (cytosol)

5. thiazole phosphate synthesis
   ATP + L-Cysteine + 1-deoxy-D-xylulose 5-phosphate + L-Tyrosine → H+ + CO2 + H2O + Diphosphate + AMP + L-Alanine + 4-Hydroxy-benzyl alcohol + 4-Methyl-5-(2-phosphoethyl)-thiazole  (cytosol)

6. thiamine-phosphate diphosphorylase, EC 2.5.1.3
   H+ + 4-Methyl-5-(2-phosphoethyl)-thiazole + 2-Methyl-4-amino-5-hydroxymethylpyrimidine diphosphate → Diphosphate + Thiamin monophosphate  (cytosol)

7. 8-amino-7-oxononanoate synthase, EC 2.3.1.47
   H+ + L-Alanine + Pimeloyl-CoA ⇌ CO2 + Coenzyme A + 8-Amino-7-oxononanoate  (cytosol)

8. Pyridoxine 5'-phosphate synthase
   Nicotinamide adenine dinucleotide + 1-deoxy-D-xylulose 5-phosphate + O-Phospho-4-hydroxy-L-threonine → H+ + Nicotinamide adenine dinucleotide - reduced + CO2 + 2 H2O + Phosphate + Pyridoxine 5'-phosphate  (cytosol)

9. 1-deoxy-D-xylulose reductoisomerase, EC 1.1.1.267
   H+ + Nicotinamide adenine dinucleotide phosphate - reduced + 1-deoxy-D-xylulose 5-phosphate → Nicotinamide adenine dinucleotide phosphate + 2-C-methyl-D-erythritol 4-phosphate  (cytosol)

10. 2-C-methyl-D-erythritol 4-phosphate cytidylyltransferase, EC 2.7.7.60
   H+ + CTP + 2-C-methyl-D-erythritol 4-phosphate → Diphosphate + 4-(cytidine 5'-diphospho)-2-C-methyl-D-erythritol  (cytosol)

11. 4-(cytidine 5'-diphospho)-2-C-methyl-D-erythritol kinase, EC 2.7.1.148
   ATP + 4-(cytidine 5'-diphospho)-2-C-methyl-D-erythritol → ADP + H+ + 2-phospho-4-(cytidine 5'-diphospho)-2-C-methyl-D-erythritol  (cytosol)

12. 2-C-methyl-D-erythritol 2,4-cyclodiphosphate synthase, EC 4.6.1.12
   2-phospho-4-(cytidine 5'-diphospho)-2-C-methyl-D-erythritol → CMP + 2-C-methyl-D-erythritol 2,4-cyclodiphosphate  (cytosol)

13. Glutamyl-tRNA synthetase, EC 6.1.1, 6.1.1.17, 6.1.1.24
   ATP + L-Glutamate + tRNA (Glu) → Diphosphate + AMP + L-Glutamyl-tRNA(Glu)  (cytosol)

14. glutamyl-tRNA reductase, EC 1.2.1.70
   H+ + Nicotinamide adenine dinucleotide phosphate - reduced + L-Glutamyl-tRNA(Glu) → Nicotinamide adenine dinucleotide phosphate + L-Glutamate 1-semialdehyde + tRNA (Glu)  (cytosol)

15. gamma-glutamylcysteine synthetase, EC 6.3.2.2
   ATP + L-Glutamate + L-Cysteine → ADP + H+ + Phosphate + gamma-L-Glutamyl-L-cysteine  (cytosol)

16. glutathione synthetase, EC 6.3.2.3
   ATP + Glycine + gamma-L-Glutamyl-L-cysteine → ADP + H+ + Phosphate + Reduced glutathione  (cytosol)

17. dihydrofolate synthase, EC 6.3.2.12, 6.3.2.17
   ATP + L-Glutamate + Dihydropteroate → ADP + H+ + Phosphate + 7,8-Dihydrofolate  (cytosol)

18. dihydrofolate reductase, EC 1.5.1.3
   H+ + Nicotinamide adenine dinucleotide phosphate - reduced + 7,8-Dihydrofolate ⇌ Nicotinamide adenine dinucleotide phosphate + 5,6,7,8-Tetrahydrofolate  (cytosol)

19. aspartate 1-decarboxylase, EC 4.1.1.11, 4.1.1.15
   H+ + L-Aspartate → CO2 + beta-Alanine  (cytosol)

20. pantothenate synthase, EC 6.3.2.1
   ATP + beta-Alanine + (R)-Pantoate → H+ + Diphosphate + AMP + (R)-Pantothenate  (cytosol)

21. pantothenate kinase, EC 2.7.1.33
   ATP + (R)-Pantothenate → ADP + H+ + D-4'-Phosphopantothenate  (cytosol)

22. dephospho-CoA kinase, EC 2.7.1.24
   ATP + Dephospho-CoA → ADP + H+ + Coenzyme A  (cytosol)

23. isochorismate synthase, EC 5.4.4.2
   chorismate ⇌ Isochorismate  (cytosol)

24. 2-succinyl-6-hydroxy-2,4-cyclohexadiene 1-carboxylate synthase
   Isochorismate + Succinate semialdehyde-thiamin diphosphate anion → Pyruvate + Thiamine diphosphate + 2-Succinyl-6-hydroxy-2,4-cyclohexadiene-1-carboxylate  (cytosol)

25. O-succinylbenzoate-CoA synthase, EC 4.2.1.113
   2-Succinyl-6-hydroxy-2,4-cyclohexadiene-1-carboxylate → H2O + o-Succinylbenzoate  (cytosol)

26. o-succinylbenzoate-CoA ligase, EC 6.2.1.26
   ATP + Coenzyme A + o-Succinylbenzoate → Diphosphate + AMP + O-Succinylbenzoyl-CoA  (cytosol)

27. naphthoate synthase, EC 4.1.3.36
   O-Succinylbenzoyl-CoA → Coenzyme A + 1,4-Dihydroxy-2-naphthoate  (cytosol)

28. 2-oxoglutarate decarboxylase, EC 4.1.1.71
   H+ + 2-Oxoglutarate + Thiamine diphosphate → CO2 + Succinate semialdehyde-thiamin diphosphate anion  (cytosol)

29. nicotinamide-nucleotide adenylyltransferase, EC 2.7.7.1, 2.7.7.18
   ATP + H+ + NMN → Nicotinamide adenine dinucleotide + Diphosphate  (cytosol)

30. Biotin synthase, EC 2.8.1.6
   S-Adenosyl-L-methionine + Dethiobiotin + Sulfur → H+ + Biotin + 5'-Deoxyadenosine + L-Methionine  (cytosol)

31. isopentenyl-diphosphate D-isomerase, EC 5.3.3.2
   Isopentenyl diphosphate ⇌ Dimethylallyl diphosphate  (cytosol)

32. dimethylallyltranstransferase, EC 2.5.1.1
   Dimethylallyl diphosphate + Isopentenyl diphosphate → Diphosphate + Geranyl diphosphate  (cytosol)

33. geranyltranstransferase, EC 2.5.1.10
   Isopentenyl diphosphate + Geranyl diphosphate → Diphosphate + Farnesyl diphosphate  (cytosol)

34. Heme O synthase, EC 2.5.1.-
   H2O + Protoheme + Farnesyl diphosphate → Diphosphate + Heme O  (cytosol)

35. Heme A synthase, EC 1.3
   H2O + Heme O → 4 H+ + Heme A  (cytosol)

36. Adenosyl cobinamide phosphate guanyltransferase, EC 2.7.7.62
   H+ + Adenosyl cobinamide phosphate + GTP → Adenosine-GDP-cobinamide + Diphosphate  (cytosol)

37. Adenosylcobalamin 5'-phosphate synthase, EC 2.7.8.26
   Adenosine-GDP-cobinamide + N1-(alpha-D-ribosyl)-5,6-dimethylbenzimidazole → H+ + Adenosylcobalamin + GMP  (cytosol)

38. NAD nucleosidase, EC 3.2.2.5, 3.2.2.6, 3.5.1.-
   Nicotinamide adenine dinucleotide + H2O → H+ + ADPribose + Nicotinamide  (cytosol)

39. L-aspartate oxidase, EC 1.4.3.16
   O2 + L-Aspartate → H+ + Hydrogen peroxide + Iminoaspartate  (cytosol)

40. quinolinate synthase, EC 2.5.1.72
   Iminoaspartate + Dihydroxyacetone phosphate → 2 H2O + Phosphate + Quinolinate  (cytosol)

41. nicotinate-nucleotide diphosphorylase (carboxylating), EC 2.4.2.19
   2 H+ + 5-Phospho-alpha-D-ribose 1-diphosphate + Quinolinate → CO2 + Diphosphate + Nicotinate D-ribonucleotide  (cytosol)

42. 5-amino-6-(5-phosphoribosylamino)uracil reductase, EC 1.1.1.193
   H+ + Nicotinamide adenine dinucleotide phosphate - reduced + 5-Amino-6-(5'-phosphoribosylamino)uracil → Nicotinamide adenine dinucleotide phosphate + 5-Amino-6-(5'-phosphoribitylamino)uracil  (cytosol)

43. pyrimidine phosphatase, EC 3.1.3.-, 3.1.3.104
   H2O + 5-Amino-6-(5'-phosphoribitylamino)uracil → Phosphate + 4-(1-D-Ribitylamino)-5-aminouracil  (cytosol)

44. riboflavin synthase, EC 2.5.1.78, 2.5.1.9
   3,4-dihydroxy-2-butanone 4-phosphate + 4-(1-D-Ribitylamino)-5-aminouracil → 2 H2O + Phosphate + 6,7-Dimethyl-8-(1-D-ribityl)lumazine  (cytosol)

45. riboflavin synthase(b), EC 2.5.1.9
   2 6,7-Dimethyl-8-(1-D-ribityl)lumazine → Riboflavin + 4-(1-D-Ribitylamino)-5-aminouracil  (cytosol)

46. riboflavin kinase, EC 2.7.1.26
   ATP + Riboflavin → ADP + H+ + FMN  (cytosol)

47. FMN adenylyltransferase, EC 2.7.7.2
   ATP + H+ + FMN → Diphosphate + Flavin adenine dinucleotide oxidized  (cytosol)

48. 3,4-Dihydroxy-2-butanone-4-phosphate synthase, EC 4.1.99.12
   D-Ribulose 5-phosphate → H+ + 3,4-dihydroxy-2-butanone 4-phosphate + Formate  (cytosol)

49. phosphopantothenoylcysteine decarboxylase, EC 4.1.1.36
   H+ + N-((R)-4-Phosphopantothenoyl)-L-cysteine → CO2 + Pantetheine 4'-phosphate  (cytosol)

50. 3-methyl-2-oxobutanoate hydroxymethyltransferase, EC 2.1.2.11
   H2O + 3-Methyl-2-oxobutanoate + 5,10-Methylenetetrahydrofolate → 5,6,7,8-Tetrahydrofolate + 2-Dehydropantoate  (cytosol)

51. 2-dehydropantoate 2-reductase, EC 1.1.1.169
   H+ + Nicotinamide adenine dinucleotide phosphate - reduced + 2-Dehydropantoate → Nicotinamide adenine dinucleotide phosphate + (R)-Pantoate  (cytosol)

52. porphobilinogen synthase, EC 4.2.1.24
   2 5-Amino-4-oxopentanoate → H+ + 2 H2O + Porphobilinogen  (cytosol)

53. hydroxymethylbilane synthase, EC 2.5.1.61, 4.3.1.8
   H2O + 4 Porphobilinogen → 4 Ammonium + Hydroxymethylbilane  (cytosol)

54. uroporphyrinogen-III synthase, EC 4.2.1.75
   Hydroxymethylbilane → H2O + Uroporphyrinogen III  (cytosol)

55. uroporphyrinogen methyltransferase, EC 2.1.1.107
   2 S-Adenosyl-L-methionine + Uroporphyrinogen III → H+ + 2 S-Adenosyl-L-homocysteine + dihydrosirohydrochlorin  (cytosol)

56. uroporphyrinogen decarboxylase (uroporphyrinogen III), EC 4.1.1.37
   4 H+ + Uroporphyrinogen III → 4 CO2 + Coproporphyrinogen III  (cytosol)

57. coproporphyrinogen oxidase (O2 required), EC 1.3.3.3
   2 H+ + O2 + Coproporphyrinogen III → 2 CO2 + 2 H2O + Protoporphyrinogen IX  (cytosol)

58. protoporphyrinogen oxidase (aerobic), EC 1.3.3.4
   1.5 O2 + Protoporphyrinogen IX → 3 H2O + Protoporphyrin  (cytosol)

59. Ferrochelatase, EC 4.99.1.1
   Fe2+ + Protoporphyrin → 2 H+ + Protoheme  (cytosol)

60. Oxygen Independent coproporphyrinogen-III oxidase, EC 1.3.98.3, 1.3.99.22
   2 S-Adenosyl-L-methionine + Coproporphyrinogen III → 2 CO2 + 2 5'-Deoxyadenosine + 2 L-Methionine + Protoporphyrinogen IX  (cytosol)

61. pyridoxamine 5'-phosphate oxidase, EC 1.4.3.5
   O2 + H2O + Pyridoxamine 5'-phosphate → Ammonium + Hydrogen peroxide + Pyridoxal 5'-phosphate  (cytosol)

62. Octaprenyl-hydroxybenzoate decarboxylase, EC 4.1.1.98
   H+ + 3-Octaprenyl-4-hydroxybenzoate → CO2 + 2-Octaprenylphenol  (cytosol)

63. NAD kinase, EC 2.7.1.23
   ATP + Nicotinamide adenine dinucleotide → ADP + H+ + Nicotinamide adenine dinucleotide phosphate  (cytosol)

64. adenosylcobyric acid synthase (glutamine-hydrolysing), EC 6.3.5.10
   4 ATP + 4 H2O + Adenosyl cobyrinate diamide + 4 L-Glutamine → 4 ADP + 4 H+ + 4 Phosphate + 4 L-Glutamate + Adenosyl cobyrinate hexaamide, Adenosylcobyric acid  (cytosol)

65. GTP cyclohydrolase I, EC 3.5.4.16
   H2O + GTP → H+ + Formate + 2-Amino-4-hydroxy-6-(erythro-1,2,3-trihydroxypropyl)dihydropteridine triphosphate  (cytosol)

66. Dihydroneopterin triphosphate pyrophosphatase, EC 3.6.1.67
   H2O + 2-Amino-4-hydroxy-6-(erythro-1,2,3-trihydroxypropyl)dihydropteridine triphosphate → H+ + Diphosphate + Dihydroneopterin monophosphate  (cytosol)

67. Dihydroneopterin monophosphate dephosphorylase, EC 3.6.1, 3.6.1.-
   H2O + Dihydroneopterin monophosphate → Phosphate + Dihydroneopterin  (cytosol)

Subsystem: Cofactor and Prosthetic Group Biosynthesis